HBEC_with_HMPV_VBOF (MSBIDynamics/HMPV-Host-VBOF): C4 photosynthetic carbon assimilation cycle, NADP-ME type
Organism: Homo sapiens
1 reaction.
The model file names no subsystems; reactions are grouped by the subsystem or pathway that their identifiers have in BiGG, VMH, KEGG or MetaCyc, so a group may be only a fragment of its pathway.

Boundary reactions, extracellular space, both ways: Pyruvate.